One subsystem of AGORA 1.03 Rhodococcus equi NBRC 101255 = C 701, a genome-scale metabolic model of Rhodococcus equi NBRC 101255 = C 701: 3 reactions and 3 genes.

1. Dimethylallyltranstransferase, EC 2.5.1.1
   Dimethylallyl diphosphate + Isopentenyl diphosphate -> Geranyl diphosphate + Diphosphate  (cytosol)
   Genes: unknown genes and g.208134.CDS.3532 and unknown gene

2. Geranyltranstransferase, EC 2.5.1.10
   Geranyl diphosphate + Isopentenyl diphosphate -> Farnesyl diphosphate + Diphosphate  (cytosol)
   Genes: g.208134.CDS.3532 and unknown genes

3. Farnesyltranstransferase, EC 2.5.1.29
   Farnesyl diphosphate + Isopentenyl diphosphate -> 2-trans,6-trans,10-trans-geranylgeranyl diphosphate(3-) + Diphosphate  (cytosol)
   Genes: g.208134.CDS.1308 or g.208134.CDS.2562

Subsystem: Cholesterol metabolism